Cardiolipin Biosynthesis CL(16:1(9Z)/18:4(6Z,9Z,12Z,15Z)/14:0/18:2(9Z,12Z)) (SMP0210400)

Organism: Homo sapiens
Category: Metabolic

Summary
Cardiolipin (CL) is an important component of the inner mitochondrial membrane where it constitutes about 20% of the total lipid composition. It is essential for the optimal function of numerous enzymes that are involved in mitochondrial energy metabolism (Wikipedia). Cardiolipin biosynthesis occurs mainly in the mitochondria, but there also exists an alternative synthesis route for CDP-diacylglycerol that takes place in the endoplasmic reticulum. This second route may supplement this pathway. All membrane-localized enzymes are coloured dark green in the image. First, dihydroxyacetone phosphate (or glycerone phosphate) from glycolysis is used by the cytosolic enzyme glycerol-3-phosphate dehydrogenase [NAD(+)] to synthesize sn-glycerol 3-phosphate. Second, the mitochondrial outer membrane enzyme glycerol-3-phosphate acyltransferase esterifies an acyl-group to the sn-1 position of sn-glycerol 3-phosphate to form 1-acyl-sn-glycerol 3-phosphate (lysophosphatidic acid or LPA). Third, the enzyme 1-acyl-sn-glycerol-3-phosphate acyltransferase converts LPA into phosphatidic acid (PA or 1,2-diacyl-sn-glycerol 3-phosphate) by esterifying an acyl-group to the sn-2 position of the glycerol backbone. PA is then transferred to the inner mitochondrial membrane to continue cardiolipin synthesis. Fourth, magnesium-dependent phosphatidate cytidylyltransferase catalyzes the conversion of PA into CDP-diacylglycerol. Fifth, CDP-diacylglycerol--glycerol-3-phosphate 3-phosphatidyltransferase synthesizes phosphatidylglycerophosphate (PGP). Sixth, phosphatidylglycerophosphatase and protein-tyrosine phosphatase dephosphorylates PGP to form phosphatidylglycerol (PG). Last, cardiolipin synthase catalyzes the synthesis of cardiolipin by transferring a phosphatidyl group from a second CDP-diacylglycerol to PG. It requires a divalent metal cation cofactor.

Proteins
Glycerol-3-phosphate dehydrogenase [NAD(+)], cytoplasmic (GPD1, P21695); 1-Acyl-sn-glycerol-3-phosphate acyltransferase epsilon (AGPAT5, Q9NUQ2); Phosphatidate cytidylyltransferase 2 (CDS2, O95674); CDP-diacylglycerol--glycerol-3-phosphate 3-phosphatidyltransferase, mitochondrial (PGS1, Q32NB8); Phosphatidylglycerophosphatase and protein-tyrosine phosphatase 1 (PTPMT1, Q8WUK0); Cardiolipin synthase (CRLS1, Q9UJA2); Glycerol-3-phosphate acyltransferase

Genes in the diagram
GPAM

Metabolites
CDP-DG(14:0/18:2(9Z,12Z)); Coenzyme A; Cytidine monophosphate; Cytidine triphosphate; Dihydroxyacetone phosphate; Glycerol 3-phosphate; Hydrogen Ion; LysoPA(16:1(9Z)/0:0); NAD; NADH; PA(16:1(9Z)/18:4(6Z,9Z,12Z,15Z)); PG(16:0/16:0); Phosphate; Pyrophosphate; Stearidonoyl-CoA; Water

Reactions among these elements
1. Dihydroxyacetone phosphate + NADH => Glycerol 3-phosphate + NAD; catalyst: Glycerol-3-phosphate dehydrogenase [NAD(+)], cytoplasmic (GPD1)
2. LysoPA(16:1(9Z)/0:0) + Stearidonoyl-CoA => Coenzyme A + PA(16:1(9Z)/18:4(6Z,9Z,12Z,15Z)); catalyst: 1-Acyl-sn-glycerol-3-phosphate acyltransferase epsilon

References
PMID 16678169, PMID 21173190, PMID 22409430, PMID 18238778, PMID 24549054, PMID 7772607, PMID 14702039, PMID 17974005